S1SBMLmodel (MolecularBioinformatics/NAD-GSMM): Gluconeogenesis
Organism: Homo sapiens
3 reactions and 4 genes.

1. G6PPer alpha-D-Glucose 6-phosphate + H2O --> alpha-D-Glucose + Orthophosphate (G6PPer), EC 3.1.3.9
   D-Glucose 6-phosphate + H2O → D-Glucose + Orthophosphate  (unknownCompartment1)
   Genes: G6PC1 Closed in the default model.

2. FBP beta-D-Fructose 1,6-bisphosphate + H2O --> beta-D-Fructose 6-phosphate + Orthophosphate (FBP), EC 3.1.3.11
   D-Fructose 1,6-bisphosphate + H2O → D-Fructose 6-phosphate + Orthophosphate  (unknownCompartment1)
   Genes: FBP1 or FBP2 Closed in the default model.

3. PEPCK GTP + oxaloacetate --> GDP + phosphoenolpyruvate + CO2 (PEPCK), EC 4.1.1.32
   GTP + Oxaloacetate → CO2 + GDP + Phosphoenolpyruvate  (unknownCompartment1)
   Genes: PCK1

Genes: G6PC1, FBP1, FBP2, PCK1